Cardiolipin Biosynthesis CL(i-12:0/a-13:0/a-15:0/a-15:0)[rac] (SMP0356568)

Organism: Homo sapiens
Category: Metabolite Pathway / Metabolic

Description
Cardiolipin (CL) is an important component of the inner mitochondrial membrane where it constitutes about 20% of the total lipid composition. It is essential for the optimal function of numerous enzymes that are involved in mitochondrial energy metabolism (Wikipedia). Cardiolipin biosynthesis occurs mainly in the mitochondria, but there also exists an alternative synthesis route for CDP-diacylglycerol that takes place in the endoplasmic reticulum. This second route may supplement this pathway. All membrane-localized enzymes are coloured dark green in the image. First, dihydroxyacetone phosphate (or glycerone phosphate) from glycolysis is used by the cytosolic enzyme glycerol-3-phosphate dehydrogenase [NAD(+)] to synthesize sn-glycerol 3-phosphate. Second, the mitochondrial outer membrane enzyme glycerol-3-phosphate acyltransferase esterifies an acyl-group to the sn-1 position of sn-glycerol 3-phosphate to form 1-acyl-sn-glycerol 3-phosphate (lysophosphatidic acid or LPA). Third, the enzyme 1-acyl-sn-glycerol-3-phosphate acyltransferase converts LPA into phosphatidic acid (PA or 1,2-diacyl-sn-glycerol 3-phosphate) by esterifying an acyl-group to the sn-2 position of the glycerol backbone. PA is then transferred to the inner mitochondrial membrane to continue cardiolipin synthesis. Fourth, magnesium-dependent phosphatidate cytidylyltransferase catalyzes the conversion of PA into CDP-diacylglycerol. Fifth, CDP-diacylglycerol--glycerol-3-phosphate 3-phosphatidyltransferase synthesizes phosphatidylglycerophosphate (PGP). Sixth, phosphatidylglycerophosphatase and protein-tyrosine phosphatase dephosphorylates PGP to form phosphatidylglycerol (PG). Last, cardiolipin synthase catalyzes the synthesis of cardiolipin by transferring a phosphatidyl group from a second CDP-diacylglycerol to PG. It requires a divalent metal cation cofactor.

Reactions among these elements
1. Dihydroxyacetone phosphate + NADH => Glycerol 3-phosphate + NAD; enzyme: Glycerol-3-phosphate dehydrogenase [NAD(+)], cytoplasmic (GPD1)
2. Isododecanoyl-CoA + Glycerol 3-phosphate => Coenzyme A + LysoPA(i-12:0/0:0); enzyme: Glycerol-3-phosphate acyltransferase (GPAM)
3. LysoPA(i-12:0/0:0) + Anteisotridecanoyl-CoA => PA(i-12:0/a-13:0) + Coenzyme A; enzyme: 1-Acyl-sn-glycerol-3-phosphate acyltransferase epsilon (AGPAT5)
4. Cytidine triphosphate + PA(i-12:0/a-13:0) => Pyrophosphate + CDP-DG(i-12:0/a-13:0); enzyme: Phosphatidate cytidylyltransferase 2 (CDS2)
5. CDP-DG(i-12:0/a-13:0) + Glycerol 3-phosphate => PGP(i-12:0/a-13:0) + Cytidine monophosphate; enzyme: CDP-diacylglycerol--glycerol-3-phosphate 3-phosphatidyltransferase, mitochondrial (PGS1)

Proteins
Glycerol-3-phosphate dehydrogenase [NAD(+)], cytoplasmic (GPD1, P21695); 1-Acyl-sn-glycerol-3-phosphate acyltransferase epsilon (AGPAT5, Q9NUQ2); Phosphatidate cytidylyltransferase 2 (CDS2, O95674); CDP-diacylglycerol--glycerol-3-phosphate 3-phosphatidyltransferase, mitochondrial (PGS1, Q32NB8); Phosphatidylglycerophosphatase and protein-tyrosine phosphatase 1 (PTPMT1, Q8WUK0); Cardiolipin synthase (CRLS1, Q9UJA2); Glycerol-3-phosphate acyltransferase

Genes in the diagram
GPAM

Metabolites
Anteisotridecanoyl-CoA; CDP-DG(a-15:0/a-15:0); CDP-DG(i-12:0/a-13:0); Coenzyme A; Cytidine monophosphate; Cytidine triphosphate; Dihydroxyacetone phosphate; Glycerol 3-phosphate; Hydrogen Ion; Isododecanoyl-CoA; LysoPA(i-12:0/0:0); NAD; NADH; PA(i-12:0/a-13:0); PG(16:0/16:0); PGP(i-12:0/a-13:0); Phosphate; Pyrophosphate; Water

References
PMID 16678169, PMID 21173190, PMID 22409430, PMID 16460752, PMID 24549054, PMID 7772607, PMID 14702039, PMID 17974005